Reactions with no subsystem in an organism or community that the file does not name
Subsystem of 157 (SBRG/bigg_models), a genome-scale metabolic model of an organism or community that the file does not name. It holds 27 reactions and 30 genes.

reaction | equation | compartment | EC | gene rule | PMID
6 deoxy 5 ketofructose 1 phosphate synthase 2 (from fdp) | Methylglyoxal + D-Fructose 1,6-bisphosphate → 6-deoxy-5-ketofructose 1-phosphate + Glyceraldehyde 3-phosphate | cytosol | 2.2.1.11 | fbp2 | -
Nucleoside-triphosphatase (UTP) | H2O + UTP → UDP + H+ + Phosphate | cytosol | 3.1.3.2, 3.6.1.15, 3.6.1.39 | ntpd2 | -
LPS heptose kinase II (LPS core synthesis) | heptosyl-phospho-heptosyl-heptosyl-kdo2-lipidA + ATP → H+ + ADP + phospho-heptosyl-phospho-heptosyl-heptosyl-kdo2-lipidA | cytosol | - | rfaY | -
Diguanylate cyclase | 2 GTP → 2 Diphosphate + cyclic diguanosine monophosphate | cytosol | - | dgc6 or dgc1 or dgc2 or dgc7 or yedQ or dgc3 or dgc4 or dgc5 | -
Glucosyltransferase II (LPS core synthesis) | galactosyl-glucosyl-inner core oligosaccharide lipid A + UDPglucose → UDP + H+ + glucosyl-galactosyl-glucosyl-inner core oligosaccharide lipid A | cytosol | - | rfaI | -
Glucosyltransferase III (LPS core synthesis) | UDPglucose + glucosyl-galactosyl-glucosyl-inner core oligosaccharide lipid A → H+ + UDP + glucosyl-glucosyl-galactosyl-glucosyl-inner core oligosaccharide lipid A | cytosol | - | NRG857_18025 | -
2,3-dehydroadipyl-CoA hydratase | 2,3-dehydroadipyl-CoA + H2O → (3S)-3-Hydroxyadipyl-CoA | cytosol | 4.2.1.17 | fadB or fadJ | -
L-sorbosone dehydrogenase | NADP+ + D-Sorbitol 6-phosphate → NADPH + H+ + Sorbose 1-phosphate | cytosol | - | NRG857_20060 | -
Aminoacetaldehyde oxidation | H2O + NAD+ + Aminoacetaldehyde → Glycine + 2 H+ + NADH | cytosol | - | NRG857_17850 | -
Ec_biomass_iJO1366_WT_53p95M | 0.009618 phosphatidylethanolamine (dihexadec-9enoyl, n-C16:1) [cytosol] + 0.005381 two linked disacharide tetrapeptide murein units (uncrosslinked, middle of chain) [periplasm] + 0.000223 5,10-Methylenetetrahydrofolate [cytosol] + 0.024805 dTTP [cytosol] + 0.055234 L-Tryptophan [cytosol] + 0.214798 L-Proline [cytosol] + 0.000335 NADPH [cytosol] + 2.5e-05 [2Fe-2S] iron-sulfur cluster [cytosol] + 0.411184 L-Valine [cytosol] + 0.000223 Protoheme [cytosol] + 0.000279 Acetyl-CoA [cytosol] + 5.5e-05 Undecaprenyl diphosphate [cytosol] + 0.154187 Glycogen [cytosol] + 0.008253 magnesium [cytosol] + 0.000223 10-Formyltetrahydrofolate [cytosol] + 0.031798 phosphatidylethanolamine (dihexadecanoyl, n-C16:0) [periplasm] + 0.499149 L-Alanine [cytosol] + 0.005707 Phosphatidylglycerol (dihexadecanoyl, n-C16:0) [cytosol] + 0.000168 CoA [cytosol] + 7e-06 molybdopterin cytosine dinucleotide [cytosol] + 0.149336 L-Methionine [cytosol] + 2.4e-05 Co2+ [cytosol] + 0.000223 Reduced glutathione [cytosol] + 0.000223 Enterochelin [cytosol] + 0.209684 L-Serine [cytosol] + 0.133993 L-Tyrosine [cytosol] + 0.001961 Phosphatidylglycerol (dioctadec-11-enoyl, n-C18:1) [periplasm] + 0.28742 L-Arginine [cytosol] + 0.003805 Phosphatidylglycerol (dihexadec-9-enoyl, n-C16:1) [periplasm] + 4.5e-05 NADH [cytosol] + 0.000223 Siroheme [cytosol] + 0.000324 Zinc [cytosol] + 0.001345 two linked disacharide tripeptide murein units (uncrosslinked, middle of chain) [periplasm] + 0.000223 Adenosylcobalamin [cytosol] + 0.006744 Spermidine [cytosol] + 0.004952 Chloride [cytosol] + 0.000223 5-Methyltetrahydrofolate [cytosol] + 3e-06 lipoate (protein bound) [cytosol] + 0.092056 L-Histidine [cytosol] + 0.004439 Phosphatidylglycerol (dihexadec-9-enoyl, n-C16:1) [cytosol] + 0.234232 L-Aspartate [cytosol] + 0.234232 L-Asparagine [cytosol] + 0.000223 5,6,7,8-Tetrahydrofolate [cytosol] + 0.18569 potassium [cytosol] + 7e-06 molybdopterin guanine dinucleotide [cytosol] + 0.000223 Thiamine diphosphate [cytosol] + 0.000223 Ubiquinol-8 [cytosol] + 0.000673 three disacharide linked murein units (tetrapeptide crosslinked tetrapeptide (A2pm->D-ala) & tetrapeptide corsslinked tetrapeptide (A2pm->D-ala)) (middle of chain) [periplasm] + 0.088988 L-Cysteine [cytosol] + 0.246506 L-Threonine [cytosol] + 7e-06 Molybdate [cytosol] + 0.000223 Pyridoxal 5'-phosphate [cytosol] + 0.005448 two disacharide linked murein units, tetrapeptide corsslinked tetrapeptide (A2pm->D-ala) (middle of chain) [periplasm] + 0.012366 phosphatidylethanolamine (dihexadecanoyl, n-C16:0) [cytosol] + 0.000658 Mn2+ [cytosol] + 0.437778 L-Leucine [cytosol] + 0.001787 NAD+ [cytosol] + 0.000307 nickel [cytosol] + 0.004952 Calcium [cytosol] + 0.000248 [4Fe-4S] iron-sulfur cluster [cytosol] + 0.002944 cardiolipin (tetrahexadecanoyl, n-C16:0) [periplasm] + 0.012379 Ammonium [cytosol] + 0.008151 core oligosaccharide lipid A [extracellular] + 0.024732 phosphatidylethanolamine (dihexadec-9enoyl, n-C16:1) [periplasm] + 0.282306 L-Isoleucine [cytosol] + 0.255712 L-Glutamate [cytosol] + 0.000674 Cu2+ [cytosol] + 48.7529 H2O [cytosol] + 0.209121 GTP [cytosol] + 0.004126 Sulfate [cytosol] + 0.00118 cardiolipin (tetraoctadec-11-enoyl, n-C18:1) [periplasm] + 0.255712 L-Glutamine [cytosol] + 0.180021 L-Phenylalanine [cytosol] + 0.025612 dCTP [cytosol] + 0.333448 L-Lysine [cytosol] + 9.8e-05 Succinyl-CoA [cytosol] + 0.000223 2-Demethylmenaquinol 8 [cytosol] + 0.595297 Glycine [cytosol] + 0.004892 Phosphatidylglycerol (dihexadecanoyl, n-C16:0) [periplasm] + 0.007428 Fe3+ [cytosol] + 0.000116 bis-molybdopterin guanine dinucleotide [cytosol] + 0.000605 two disacharide linked murein units, tripeptide crosslinked tetrapeptide (A2pm->D-ala) (middle of chain) [periplasm] + 0.000223 FAD [cytosol] + 0.000223 S-Adenosyl-L-methionine [cytosol] + 0.006388 Fe2+ [cytosol] + 0.025612 dGTP [cytosol] + 0.000223 Riboflavin [cytosol] + 0.000112 NADP+ [cytosol] + 0.000223 Menaquinol 8 [cytosol] + 0.00229 cardiolipin (tetrahexadec-9-enoyl, n-C16:1) [periplasm] + 2e-06 Biotin [cytosol] + 0.002288 Phosphatidylglycerol (dioctadec-11-enoyl, n-C18:1) [cytosol] + 0.129799 CTP [cytosol] + 0.004957 phosphatidylethanolamine (dioctadec-11-enoyl, n-C18:1) [cytosol] + 54.12 ATP [cytosol] + 0.140101 UTP [cytosol] + 0.000223 chorismate [cytosol] + 0.03327 Putrescine [cytosol] + 0.000223 Heme O [cytosol] + 3.1e-05 Malonyl-CoA [cytosol] + 0.012747 phosphatidylethanolamine (dioctadec-11-enoyl, n-C18:1) [periplasm] + 0.024805 dATP [cytosol] → 0.749831 Diphosphate [cytosol] + 53.95 ADP [cytosol] + 53.9459 Phosphate [cytosol] + 53.95 H+ [cytosol] | several | - | - | -
Ec_biomass_iJO1366_core_53p95M | 0.054154 phosphatidylethanolamine (dihexadec-9enoyl, n-C16:1) [cytosol] + 0.013894 two disacharide linked murein units, pentapeptide crosslinked tetrapeptide (A2pm->D-ala) (middle of chain) [periplasm] + 0.026166 dTTP [cytosol] + 0.056843 L-Tryptophan [cytosol] + 0.221055 L-Proline [cytosol] + 2.6e-05 [2Fe-2S] iron-sulfur cluster [cytosol] + 0.423162 L-Valine [cytosol] + 0.000223 Protoheme [cytosol] + 5.5e-05 Undecaprenyl diphosphate [cytosol] + 0.000223 10-Formyltetrahydrofolate [cytosol] + 0.000447 NADP+ [cytosol] + 0.513689 L-Alanine [cytosol] + 0.000576 CoA [cytosol] + 2.5e-05 Co2+ [cytosol] + 0.241055 L-Asparagine [cytosol] + 0.137896 L-Tyrosine [cytosol] + 0.000223 5,10-Methylenetetrahydrofolate [cytosol] + 0.295792 L-Arginine [cytosol] + 0.215792 L-Serine [cytosol] + 0.000223 Siroheme [cytosol] + 0.000341 Zinc [cytosol] + 0.343161 L-Lysine [cytosol] + 0.005205 Chloride [cytosol] + 0.094738 L-Histidine [cytosol] + 0.241055 L-Aspartate [cytosol] + 0.000223 5,6,7,8-Tetrahydrofolate [cytosol] + 0.195193 potassium [cytosol] + 0.133508 CTP [cytosol] + 0.000223 Thiamine diphosphate [cytosol] + 0.000223 Riboflavin [cytosol] + 0.253687 L-Threonine [cytosol] + 0.000691 Mn2+ [cytosol] + 0.450531 L-Leucine [cytosol] + 0.001831 NAD+ [cytosol] + 0.000323 nickel [cytosol] + 0.005205 Calcium [cytosol] + 0.00026 [4Fe-4S] iron-sulfur cluster [cytosol] + 0.013013 Ammonium [cytosol] + 54.1248 ATP [cytosol] + 0.26316 L-Glutamate [cytosol] + 0.290529 L-Isoleucine [cytosol] + 0.02106 phosphatidylethanolamine (dihexadec-9enoyl, n-C16:1) [periplasm] + 0.000709 Cu2+ [cytosol] + 0.09158 L-Cysteine [cytosol] + 48.6015 H2O [cytosol] + 0.215096 GTP [cytosol] + 0.004338 Sulfate [cytosol] + 0.008675 magnesium [cytosol] + 0.26316 L-Glutamine [cytosol] + 0.185265 L-Phenylalanine [cytosol] + 0.027017 dCTP [cytosol] + 7e-06 Molybdate [cytosol] + 0.612638 Glycine [cytosol] + 0.007808 Fe3+ [cytosol] + 0.000122 bis-molybdopterin guanine dinucleotide [cytosol] + 0.000223 FAD [cytosol] + 0.000223 S-Adenosyl-L-methionine [cytosol] + 0.144104 UTP [cytosol] + 0.000223 Pyridoxal 5'-phosphate [cytosol] + 0.027017 dGTP [cytosol] + 0.045946 phosphatidylethanolamine (dihexadecanoyl, n-C16:0) [periplasm] + 2e-06 Biotin [cytosol] + 0.000223 2-Octaprenyl-6-hydroxyphenol [cytosol] + 0.017868 phosphatidylethanolamine (dihexadecanoyl, n-C16:0) [cytosol] + 0.006715 Fe2+ [cytosol] + 0.153686 L-Methionine [cytosol] + 0.026166 dATP [cytosol] + 0.019456 KDO(2)-lipid IV(A) [extracellular] → 0.773903 Diphosphate [cytosol] + 53.95 ADP [cytosol] + 53.9457 Phosphate [cytosol] + 53.95 H+ [cytosol] | several | - | - | -
Glyoxylate oxidase | Glyoxylate + H2O + NAD+ → 2 H+ + NADH + Oxalate | cytosol | - | NRG857_17850 | -
4-Aminobutyraldehyde:NAD+ oxidoreductase | 4-Aminobutanal + H2O + NADP+ → NADPH + 2 H+ + 4-Aminobutanoate | cytosol | 1.2.1, 1.2.1.3 | NRG857_17850 | -
D-Glyceraldehyde dehydrogenase | H2O + D-Glyceraldehyde + NAD+ → 2 H+ + NADH + (R)-Glycerate | cytosol | 1.2.1.3 | NRG857_17850 | -
Nicotinate D-ribonucleotide synthase (ATP) | Nicotinate D-ribonucleoside + ATP → ADP + Nicotinate D-ribonucleotide + H+ | cytosol | 2.7.1.173 | (NRG857_19690) or (NRG857_19680) or (NRG857_19685) | -
URFGTT | S-Adenosyl-L-methionine + 2-Octaprenyl-6-methoxy-1,4-benzoquinone → H+ + S-Adenosyl-L-homocysteine + 2-Octaprenyl-3-methyl-6-methoxy-1,4-benzoquinone | cytosol | 2.1.1.163, 2.1.1.201 | NRG857_19145 | -
Arabino-3-hexulose-6-P Isomerase | Arabino-3-hexulose-6-P → D-Fructose 6-phosphate | cytosol | - | NRG857_10055 | -
Nicotinamide ribonucleotide phosphohydrolase | NMN + H2O → N-Ribosylnicotinamide + Phosphate | cytosol | 3.1.3.-, 3.1.3.5 | (NRG857_19690) or (NRG857_19680) or (NRG857_19685) | -
Glycerol-3-phosphate cytidylyltransferase | H+ + CTP + Glycerol 3-phosphate → Diphosphate + CDPglycerol | cytosol | 2.7.7.39 | NRG857_14640 | -
3-hydroxyisobutyryl-CoA hydrolase | H2O + (S)-3-Hydroxyisobutyryl-CoA → H+ + CoA + 3-Hydroxy-2-methylpropanoate | cytosol | 3.1.2.4 | NRG857_21395 | -
(S)-Malate:(acceptor) oxidoreductase | L-Malate + FAD → FADH2 + Oxaloacetate | cytosol | 1.1.5.4 | NRG857_11215 | -
Aldehyde dehydrogenase (acetaldehyde, NAD) | Acetaldehyde + H2O + NAD+ → NADH + Acetate + 2 H+ | cytosol | 1.2.1.3, 1.2.1.5 | NRG857_17850 | -
Imidazole acetaldeyde dehydrogenase | NAD+ + H2O + Imidazole-4-acetaldehyde → 2 H+ + NADH + Imidazole-4-acetate | cytosol | 1.2.1.3 | NRG857_17850 | -
S-adenosylmethione:2-demethylmenaquinone methyltransferase | 2-Demethylmenaquinone 8 + S-Adenosyl-L-methionine → S-Adenosyl-L-homocysteine + Menaquinone 8 + H+ | cytosol | - | NRG857_19145 | -
Pyruvate dehydrogenase (dihydrolipoamide dehydrogenase) reversible | NAD+ + Dihydrolipoamide → H+ + NADH + Lipoamide | cytosol | 1.8.1, 1.8.1.4 | NRG857_20265 | -
Cellobiose transport via PEP:Pyr PTS | Phosphoenolpyruvate [cytosol] + cellobiose [extracellular] → Pyruvate [periplasm] + 6-Phospho-beta-D-glucosyl-(1,4)-D-glucose [cytosol] | several | - | (NRG857_07585) or (NRG857_08695 and NRG857_07580) | -
Lysine 2,3-aminomutase | L-Lysine → (3S)-3,6-Diaminohexanoate | cytosol | 5.4.3.2 | NRG857_21090 | -

Genes: fbp2, ntpd2, rfaY, dgc6, dgc1, dgc2, dgc7, yedQ, dgc3, dgc4, dgc5, rfaI, fadB, fadJ, NRG857_20060, NRG857_17850, NRG857_18025, NRG857_19690, NRG857_19680, NRG857_19685, NRG857_19145, NRG857_10055, NRG857_14640, NRG857_21395, NRG857_11215, NRG857_20265, NRG857_07585, NRG857_08695, NRG857_07580, NRG857_21090